A KEGG organism pathway
Organism: Escherichia coli B REL606 (Prokaryotes > Bacteria > Enterobacteria > Escherichia)
The steps and any description are KEGG's general ones. This genome's genes are matched to them by orthology.

## Genes
* rncS (ECB_02461): ribonuclease III [K03685; EC 3.1.26.3]
* orn (ECB_04032): oligoribonuclease [K13288; EC 3.1.-.-]

The pathway described above: Ribosome biogenesis in eukaryotes - Escherichia coli B REL606
KEGG pathway ebr03008
Class: Genetic Information Processing > Translation
